Model Exported from COBRA Toolbox (sybirg/S12_gem): L-serine biosynthesis I
Organism: an organism or community that the file does not name
3 reactions and 4 genes.

1. 3-phospho-L-serine phosphatase;3-phosphoserine phosphatase;L-3-phosphoserine phosphatase
   3-phospho-L-serine + H2O → phosphate + L-serine  (unknownCompartment1)
   Genes: RPPX_RS11960

2. phosphoserine transaminase;phosphoserine aminotransferase;3-phosphoserine aminotransferase
   2-oxoglutarate + 3-phospho-L-serine ⇌ 3-phosphooxypyruvate + L-glutamate  (unknownCompartment1)
   Genes: RPPX_RS16290

3. D-3-phosphoglycerate dehydrogenase
   3-phospho-D-glycerate + NAD+ ⇌ 3-phosphooxypyruvate + NADH + H+  (unknownCompartment1)
   Genes: RPPX_RS10725 or RPPX_RS21610

Genes: RPPX_RS11960, RPPX_RS16290, RPPX_RS10725, RPPX_RS21610